Transport, ER membrane to vacuolar membrane in Yarrowia lipolytica
Subsystem of v4.1.2 (Halion1/dFBA-Y.lipo), a genome-scale metabolic model of Yarrowia lipolytica. It holds 7 reactions.

1. phosphatidate transport, ER membrane-vacuolar membrane (y103829)
   phosphatidate [endoplasmic reticulum membrane] <=> phosphatidate [vacuolar membrane]
   Note: Collapsed lipid metabolism

2. 1-phosphatidyl-1D-myo-inositol transport, ER membrane-vacuolar membrane (y103837)
   1-phosphatidyl-1D-myo-inositol [endoplasmic reticulum membrane] <=> 1-phosphatidyl-1D-myo-inositol [vacuolar membrane]
   Note: Collapsed lipid metabolism

3. phosphatidyl-L-serine transport, ER membrane-vacuolar membrane (y103845)
   phosphatidyl-L-serine [endoplasmic reticulum membrane] <=> phosphatidyl-L-serine [vacuolar membrane]
   Note: Collapsed lipid metabolism

4. phosphatidylethanolamine transport, vacuolar membrane-ER membrane (y103853)
   phosphatidylethanolamine [vacuolar membrane] <=> phosphatidylethanolamine [endoplasmic reticulum membrane]
   Note: Collapsed lipid metabolism

5. 1-phosphatidyl-1D-myo-inositol 3-phosphate transport, vacuolar membrane-ER membrane (y103861)
   1-phosphatidyl-1D-myo-inositol 3-phosphate [vacuolar membrane] <=> 1-phosphatidyl-1D-myo-inositol 3-phosphate [endoplasmic reticulum membrane]
   Note: Collapsed lipid metabolism

6. 1-phosphatidyl-1D-myo-inositol 3-phosphate transport, vacuolar membrane-Golgi membrane (y103941)
   1-phosphatidyl-1D-myo-inositol 3-phosphate [vacuolar membrane] <=> 1-phosphatidyl-1D-myo-inositol 3-phosphate [Golgi membrane]
   Note: Collapsed lipid metabolism

7. 1-phosphatidyl-1D-myo-inositol 3,5-bisphosphate transport, vacuolar membrane-cell envelope (y103949)
   1-phosphatidyl-1D-myo-inositol 3,5-bisphosphate [vacuolar membrane] <=> 1-phosphatidyl-1D-myo-inositol 3,5-bisphosphate [cell envelope]
   Note: Collapsed lipid metabolism